Exchange and demand reactions in Lactiplantibacillus plantarum
Subsystem of Lactobacillus plantarum strain RI-515 (Tjmoutinho/Lactobacillus), a genome-scale metabolic model of Lactiplantibacillus plantarum. It holds 102 reactions.

Boundary reactions, extracellular, both ways: H+; L-methionine R-oxide; Pb; Glycine; L-alanylglycine; ala-L-Thr-L; ala-L-glu-L; Salicin; Cd2+; GLUM; D-Fructose; Glycerol-3-phosphate; H2O; L-Glutamate; Na+; Cu2+; L-Arabinose; D-Mannitol; Cys-Gly; GLCN; NH3; Fe2+; Maltose; Glycerol; Gly-Met; Phosphate; L-Methionine; Choline sulfate; Zn2+; Choline; ala-L-asp-L; D-Glucose; Sucrose; Dulcose; Gly-Phe; D-Serine; L-Serine; Xylose; Ferrichrome; D-Methionine; N-Acetyl-D-glucosamine; Butyro-betaine; Gly-Cys; Ursin; XAN; Gly-Gln; Allantoin; Riboflavin; Sorbitol; D-Alanine; Galactose; L-Malate; 2-Oxoglutarate; Cytosine; Mg; D-Mannose; Thiamin; L-Lactate; L-Lysine; BET; Gly-Tyr; fe3; Mn2+; Co2+; ARSENOBETAINE; L-Methionine S-oxide; Hg2+; Ala-Leu; gly-asp-L; TRHL; D-Ribose; HYXN; crotonobetaine; gly-pro-L; Gly-Leu; BIOT; O2; gly-glu-L; Ala-Gln; Uracil; L-Glutamine; met-L-ala-L; gly-asn-L; K+; Ala-His; CELB; L-Inositol; CO2; Heme; L-Isoleucine; Folate; Cl-; L-Valine; Sulfate; Menaquinone 7; Spermidine; PAN; ocdca; Ca2+; Nicotinamide ribonucleotide; Lanosterol.
Boundary reactions, cytosol, both ways: Biomass.